Cardiolipin Biosynthesis CL(18:0/18:1(9Z)/18:1(9Z)/22:5(4Z,7Z,10Z,13Z,16Z)) (SMP0028179, PW029056)

Organism: Homo sapiens
Category: Metabolite Pathway / Metabolic

Summary
Cardiolipin (CL) is an important component of the inner mitochondrial membrane where it constitutes about 20% of the total lipid composition. It is essential for the optimal function of numerous enzymes that are involved in mitochondrial energy metabolism. (Wikipedia) Cardiolipin biosynthesis occurs mainly in the mitochondria, but there also exists an alternative synthesis route for CDP-diacylglycerol that takes place in the endoplasmic reticulum. This second route may supplement this pathway. All membrane-localized enzymes are coloured dark green in the image. First, dihydroxyacetone phosphate (or glycerone phosphate) from glycolysis is used by the cytosolic enzyme glycerol-3-phosphate dehydrogenase [NAD(+)] to synthesize sn-glycerol 3-phosphate. Second, the mitochondrial outer membrane enzyme glycerol-3-phosphate acyltransferase esterifies an acyl-group to the sn-1 position of sn-glycerol 3-phosphate to form 1-acyl-sn-glycerol 3-phosphate (lysophosphatidic acid or LPA). Third, the enzyme 1-acyl-sn-glycerol-3-phosphate acyltransferase converts LPA into phosphatidic acid (PA or 1,2-diacyl-sn-glycerol 3-phosphate) by esterifying an acyl-group to the sn-2 position of the glycerol backbone. PA is then transferred to the inner mitochondrial membrane to continue cardiolipin synthesis. Fourth, magnesium-dependent phosphatidate cytidylyltransferase catalyzes the conversion of PA into CDP-diacylglycerol. Fifth, CDP-diacylglycerol--glycerol-3-phosphate 3-phosphatidyltransferase synthesizes phosphatidylglycerophosphate (PGP). Sixth, phosphatidylglycerophosphatase and protein-tyrosine phosphatase dephosphorylates PGP to form phosphatidylglycerol (PG). Last, cardiolipin synthase catalyzes the synthesis of cardiolipin by transferring a phosphatidyl group from a second CDP-diacylglycerol to PG. It requires a divalent metal cation cofactor.

Reactions
1. NADH + Dihydroxyacetone phosphate + Hydrogen Ion => NAD + Glycerol 3-phosphate; catalysed by Glycerol-3-phosphate dehydrogenase [NAD(+)], cytoplasmic (GPD1)
2. Stearoyl-CoA + Glycerol 3-phosphate => Coenzyme A + LPA(18:0/0:0); catalysed by Glycerol-3-phosphate acyltransferase 1, mitochondrial (GPAM)
3. LPA(18:0/0:0) + Oleoyl-CoA => Coenzyme A + PA(18:0/18:1(9Z)); catalysed by 1-acyl-sn-glycerol-3-phosphate acyltransferase epsilon (AGPAT5)
4. Cytidine triphosphate + PA(18:0/18:1(9Z)) => CDP-DG(18:0/18:1(9Z)) + Pyrophosphate; catalysed by Phosphatidate cytidylyltransferase 2 (CDS2); EC 2.7.7.41
5. CDP-DG(18:0/18:1(9Z)) + Glycerol 3-phosphate => Cytidine monophosphate + PGP(18:0/18:1(9Z)); catalysed by CDP-diacylglycerol--glycerol-3-phosphate 3-phosphatidyltransferase, mitochondrial (PGS1); EC 2.7.8.5
6. Water + PGP(18:0/18:1(9Z)) => PG(18:0/18:1(9Z)) + Phosphate; catalysed by Phosphatidylglycerophosphatase and protein-tyrosine phosphatase 1 (PTPMT1)
7. PG(18:0/18:1(9Z)) + CDP-DG(18:1(9Z)/22:5(4Z,7Z,10Z,13Z,16Z)) => Cytidine monophosphate + CL(18:0/18:1(9Z)/18:1(9Z)/22:5(4Z,7Z,10Z,13Z,16Z)); catalysed by Cardiolipin synthase (CRLS1)

Linked pathways
Glycolysis via Dihydroxyacetone phosphate

Proteins
Phosphatidate cytidylyltransferase 2 (CDS2, O95674); Cardiolipin synthase (CRLS1, Q9UJA2); CDP-diacylglycerol--glycerol-3-phosphate 3-phosphatidyltransferase, mitochondrial (PGS1, Q32NB8); Glycerol-3-phosphate acyltransferase 1, mitochondrial (GPAM, Q9HCL2); Glycerol-3-phosphate dehydrogenase [NAD(+)], cytoplasmic (GPD1, P21695); Phosphatidylglycerophosphatase and protein-tyrosine phosphatase 1 (PTPMT1, Q8WUK0); 1-acyl-sn-glycerol-3-phosphate acyltransferase epsilon (AGPAT5, Q9NUQ2)

Metabolites
CDP-DG(18:0/18:1(9Z)); CDP-DG(18:1(9Z)/22:5(4Z,7Z,10Z,13Z,16Z)); CL(18:0/18:1(9Z)/18:1(9Z)/22:5(4Z,7Z,10Z,13Z,16Z)); Coenzyme A; Cytidine monophosphate; Cytidine triphosphate; Dihydroxyacetone phosphate; Glycerol 3-phosphate; Hydrogen Ion; LPA(18:0/0:0); NAD; NADH; Oleoyl-CoA; PA(18:0/18:1(9Z)); PG(18:0/18:1(9Z)); PGP(18:0/18:1(9Z)); Phosphate; Pyrophosphate; Stearoyl-CoA; Water

References
PMID 16678169, PMID 21173190, PMID 22409430, PMID 18238778, PMID 16460752, PMID 24549054, PMID 7772607, PMID 14702039, PMID 17974005